Path2Models BMID000000141648: Galactose metabolism
Organism: Corynebacterium ulcerans (strain BR-AD22)
16 reactions and 17 genes.
The model assigns no subsystems; reactions are grouped by the KEGG pathway of their KEGG reaction, so a group may be only a fragment of its pathway. Arrows are two-way because the pipeline did not curate directions.

reaction | equation | compartment | EC | gene rule | PMID
MNXR34277_i: alpha-D-Glucose 1-phosphate 1,6-phosphomutase | alpha-D-glucose 6-phosphate(2-) <=> alpha-D-glucose 1-phosphate(2-) | intracellular | 5.4.2.10, 5.4.2.2, 5.4.2.5, 5.4.2.6, 5.4.2.8 | CULC22_01862 or MetaCyc_GHG6_1903_MONOMER | -
MNXR37123_i: UTP:alpha-D-glucose-1-phosphate uridylyltransferase | H(+) + diphosphate(3-) + UDP-D-glucose(2-) <=> H(+) + UTP (3-) + alpha-D-glucose 1-phosphate(2-) | intracellular | 2.7.7.9 | CULC22_00723 or MetaCyc_GHG6_739_MONOMER | -
MNXR56013_i: UDP-glucose:alpha-D-galactose-1-phosphate uridylyltransferase | alpha-D-galactose 1-phosphate(2-) + UDP-D-glucose(2-) <=> alpha-D-glucose 1-phosphate(2-) + UDP-alpha-D-galactose | intracellular | 2.7.7.12 | CULC22_00870 | -
MNXR55998_i: UDP-glucose 4-epimerase | UDP-D-glucose(2-) <=> UDP-alpha-D-galactose | intracellular | 5.1.3.2 | CULC22_01327 or MetaCyc_GHG6_1360_MONOMER | -
MNXR55540_i: UTP:alpha-D-galactose-1-phosphate uridylyltransferase | H(+) + diphosphate(3-) + UDP-alpha-D-galactose <=> H(+) + UTP (3-) + alpha-D-galactose 1-phosphate(2-) | intracellular | 2.7.7.10 | CULC22_00870 or MetaCyc_GHG6_888_MONOMER | -
MNXR32659_i: ATP:D-galactose 1-phosphotransferase | H(+) + alpha-D-galactose 1-phosphate(2-) + ADP <=> ATP + D-galactopyranose | intracellular | 2.7.1.6 | CULC22_00871 or CULC22_01587 | -
MNXR59464_i: UTP:D-Tagatose 6-phosphate 1-phosphotransferase | 2 H(+) + D-tagatose 1,6-bisphosphate + UDP <=> UTP (3-) + D-tagatofuranose 6-phosphate(2-) | intracellular | 2.7.1.11 | CULC22_00941 | -
MNXR4173_i: ATP:D-tagatose-6-phosphate 1-phosphotransferase | H(+) + D-tagatose 1,6-bisphosphate + ADP <=> ATP + D-tagatofuranose 6-phosphate(2-) | intracellular | 2.7.1.11, 2.7.1.144, 2.7.1.145, 2.7.1.56 | CULC22_00941 | -
MNXR59463_i: CTP:D-Tagatose 6-phosphate 1-phosphotransferase | 2 H(+) + D-tagatose 1,6-bisphosphate + CDP <=> CTP(3-) + D-tagatofuranose 6-phosphate(2-) | intracellular | 2.7.1.11 | CULC22_00941 | -
MNXR59465_i: ITP:D-Tagatose 6-phosphate 1-phosphotransferase | 2 H(+) + D-tagatose 1,6-bisphosphate + IDP <=> ITP(3-) + D-tagatofuranose 6-phosphate(2-) | intracellular | 2.7.1.11 | CULC22_00941 | -
MNXR55999_i: UDP-D-galactopyranose furanomutase | UDP-alpha-D-galactose <=> UDP-alpha-D-galactofuranose | intracellular | 5.4.99.9 | MetaCyc_GHG6_2250_MONOMER | -
MNXR14890_i: ATP:alpha-D-glucose 6-phosphotransferase | H(+) + alpha-D-glucose 6-phosphate(2-) + ADP <=> ATP + alpha-D-glucose | intracellular | 2.7.1.1, 2.7.1.2 | CULC22_01535 or CULC22_02300 or CULC22_01317 | -
MNXR14892_i: alpha-D-Glucose 6-phosphate phosphohydrolase | H2O + alpha-D-glucose 6-phosphate(2-) <=> phosphate + alpha-D-glucose | intracellular | 3.1.3.9 | CULC22_01317 or CULC22_01535 or CULC22_02300 | -
MNXR59507_i: Stachyose fructohydrolase | stachyose + H2O <=> beta-D-fructofuranose + manninotriose | intracellular | 3.2.1.26 | CULC22_00847 | -
MNXR55876_i: Raffinose fructohydrolase | H2O + raffinose <=> melibiose + beta-D-fructofuranose | intracellular | 3.2.1.26 | CULC22_00847 | -
MNXR59797_i: N-acetyl-D-galactosamine 6-phosphate amidohydrolase | H2O + N-acetyl-D-galactosamine 6-phosphate <=> acetate + D-galactosamine 6-phosphate | intracellular | 3.5.1.25 | MetaCyc_GHG6_2346_MONOMER | -

Genes: CULC22_01862, MetaCyc_GHG6_1903_MONOMER, CULC22_01535, CULC22_02300, CULC22_01317, CULC22_00723, MetaCyc_GHG6_739_MONOMER, CULC22_00941, CULC22_00847, CULC22_01327, MetaCyc_GHG6_1360_MONOMER, CULC22_00870, CULC22_00871, CULC22_01587, MetaCyc_GHG6_888_MONOMER, MetaCyc_GHG6_2346_MONOMER, MetaCyc_GHG6_2250_MONOMER